Cardiolipin Biosynthesis CL(12:0/13:0/21:0/24:0) (SMP0189639)

Organism: Homo sapiens
Category: Metabolite Pathway / Metabolic

Summary:
Cardiolipin (CL) is an important component of the inner mitochondrial membrane where it constitutes about 20% of the total lipid composition. It is essential for the optimal function of numerous enzymes that are involved in mitochondrial energy metabolism (Wikipedia). Cardiolipin biosynthesis occurs mainly in the mitochondria, but there also exists an alternative synthesis route for CDP-diacylglycerol that takes place in the endoplasmic reticulum. This second route may supplement this pathway. All membrane-localized enzymes are coloured dark green in the image. First, dihydroxyacetone phosphate (or glycerone phosphate) from glycolysis is used by the cytosolic enzyme glycerol-3-phosphate dehydrogenase [NAD(+)] to synthesize sn-glycerol 3-phosphate. Second, the mitochondrial outer membrane enzyme glycerol-3-phosphate acyltransferase esterifies an acyl-group to the sn-1 position of sn-glycerol 3-phosphate to form 1-acyl-sn-glycerol 3-phosphate (lysophosphatidic acid or LPA). Third, the enzyme 1-acyl-sn-glycerol-3-phosphate acyltransferase converts LPA into phosphatidic acid (PA or 1,2-diacyl-sn-glycerol 3-phosphate) by esterifying an acyl-group to the sn-2 position of the glycerol backbone. PA is then transferred to the inner mitochondrial membrane to continue cardiolipin synthesis. Fourth, magnesium-dependent phosphatidate cytidylyltransferase catalyzes the conversion of PA into CDP-diacylglycerol. Fifth, CDP-diacylglycerol--glycerol-3-phosphate 3-phosphatidyltransferase synthesizes phosphatidylglycerophosphate (PGP). Sixth, phosphatidylglycerophosphatase and protein-tyrosine phosphatase dephosphorylates PGP to form phosphatidylglycerol (PG). Last, cardiolipin synthase catalyzes the synthesis of cardiolipin by transferring a phosphatidyl group from a second CDP-diacylglycerol to PG. It requires a divalent metal cation cofactor.

References:
PMID 16678169, PMID 21173190, PMID 22409430, PMID 16460752, PMID 24549054, PMID 7772607, PMID 14702039, PMID 17974005